CoA synthesis in Blautia nov ERR1022435
Subsystem of AGORA2 Blautia nov ERR1022435, a genome-scale metabolic model of Blautia nov ERR1022435, version 2.01. It holds 8 reactions and 7 genes.

1. acyl-carrier protein synthase, EC 2.7.8.7
   apoprotein + CoA -> acyl carrier protein + H+ + adenosine 3,5-bismonophosphate(4-)  (cytosol)

2. 2 dehydropantoate 2 reductase, EC 1.1.1.169
   2-Dehydropantoate + H+ + NADPH <-> NADP+ + (R)-Pantoate  (cytosol)
   Genes: ERR1022435.contigs.RAST.CDS.1662 or (ERR1022435.contigs.RAST.CDS.787 or ERR1022435.contigs.RAST.CDS.1128)

3. Pantothenate Kinase, EC 2.7.1.33
   ATP + (R)-Pantothenate -> D-4-Phosphopantothenate + ADP + H+  (cytosol)
   Genes: ERR1022435.contigs.RAST.CDS.2042

4. Phosphopantothenate-Cysteine Ligase, EC 6.3.2.-, 6.3.2.5
   D-4-Phosphopantothenate + ATP + L-cysteine -> N-((R)-4-Phosphopantothenoyl)-L-cysteine + AMP + H+ + Diphosphate  (cytosol)
   Genes: ERR1022435.contigs.RAST.CDS.2040

5. Phosphopantothenoylcysteine Decarboxylase, EC 4.1.1.36
   N-((R)-4-Phosphopantothenoyl)-L-cysteine + H+ -> CO2 + Pantetheine 4-phosphate  (cytosol)
   Genes: ERR1022435.contigs.RAST.CDS.2040 and ERR1022435.contigs.RAST.CDS.2040

6. Phosphopantetheine Adenylyltransferase (Ec 2.7.7.3)
   ATP + H+ + Pantetheine 4-phosphate -> Dephospho-CoA + Diphosphate  (cytosol)
   Genes: ERR1022435.contigs.RAST.CDS.3805

7. Dephospho Coenzyme A Kinase, EC 2.7.1.24
   ATP + Dephospho-CoA -> ADP + CoA + H+  (cytosol)
   Genes: ERR1022435.contigs.RAST.CDS.3670

8. (R)-4-Phosphopantothenate:L-Cysteine Ligase Ec:6.3.2.5
   D-4-Phosphopantothenate + CTP + L-cysteine -> N-((R)-4-Phosphopantothenoyl)-L-cysteine + CMP + H+ + Diphosphate  (cytosol)
   Genes: ERR1022435.contigs.RAST.CDS.2040